A KEGG organism pathway
Organism: Tetragenococcus halophilus YJ1 (Prokaryotes > Bacteria > Bacilli > Tetragenococcus)
Derived from the reference map by orthology, which does not show that the pathway is active here.

[Reactions]
* 3-Hydroxyanthranilate => Cinnavalininate. 2 3-Hydroxyanthranilate + 4 Oxygen <=> Cinnavalininate + 2 Superoxide + 2 Hydrogen peroxide + 2 H+ (R02670, EC 1.11.1.6). Catalysed by catalase: GLW17_01055.
* Indole-3-acetaldehyde => Indole-3-acetate. Indole-3-acetaldehyde + NAD+ + H2O <=> Indole-3-acetate + NADH + H+ (R02678, EC 1.2.1.3). Catalysed by aldehyde dehydrogenase (NAD+): GLW17_01075.
* (Indol-3-yl)acetamide => Indole-3-acetate. (Indol-3-yl)acetamide + H2O <=> Indole-3-acetate + Ammonia (R03096, EC 3.5.1.4). Catalysed by amidase: GLW17_00260.
* 2-Oxoadipate => Glutaryl-CoA. 2-Oxoadipate + CoA + NAD+ <=> Glutaryl-CoA + CO2 + NADH + H+ (R01933, EC 1.2.1.-). Catalysed by dihydrolipoyl dehydrogenase: lpdA (GLW17_01550).
* 5-Hydroxyindoleacetaldehyde => 5-Hydroxyindoleacetate. 5-Hydroxyindoleacetaldehyde + NAD+ + H2O <=> 5-Hydroxyindoleacetate + H+ + NADH (R04903, EC 1.2.1.3). Catalysed by aldehyde dehydrogenase (NAD+): GLW17_01075.

The pathway described above: Tryptophan metabolism - Tetragenococcus halophilus YJ1
KEGG pathway tey00380
Class: Metabolism > Amino acid metabolism
